EMBL GEMs Photobacterium damselae subsp damselae KC Na 1: Anaplerotic Reactions
Organism: Photobacterium damselae subsp damselae KC Na 1
7 reactions and 8 genes.
The model file names no subsystems; reactions are grouped by the subsystem or pathway that their identifiers have in BiGG, VMH, KEGG or MetaCyc, so a group may be only a fragment of its pathway.

reaction | equation | compartment | EC | gene rule | PMID
Isocitrate lyase | Isocitrate -> Glyoxylate + Succinate | cytosol | 4.1.3.1 | WP_005300821.1 | -
Malate synthase | Acetyl-CoA + Glyoxylate + H2O -> Coenzyme A + H+ + L-Malate | cytosol | 2.3.3.9 | WP_086367779.1 | -
Malic enzyme (NAD) | L-Malate + Nicotinamide adenine dinucleotide -> CO2 + Nicotinamide adenine dinucleotide - reduced + Pyruvate | cytosol | 1.1.1.39 | WP_086366952.1 | -
Inorganic diphosphatase | H2O + Diphosphate -> H+ + 2 Phosphate | cytosol | 3.6.1.1 | WP_036764472.1 or WP_086366473.1 or WP_086366841.1 | -
Inorganic triphosphatase | H2O + Inorganic triphosphate -> H+ + Phosphate + Diphosphate | cytosol | 3.6.1.25 | WP_086366473.1 | -
Phosphoenolpyruvate carboxylase | CO2 + H2O + Phosphoenolpyruvate -> H+ + Oxaloacetate + Phosphate | cytosol | 4.1.1.31 | WP_065172494.1 | -
Phosphoenolpyruvate carboxykinase | ATP + Oxaloacetate -> ADP + CO2 + Phosphoenolpyruvate | cytosol | 4.1.1.49 | WP_086366215.1 | -